Metabolic pathways - Rugositalea oryzae (part 1 of 9)
KEGG pathway rhz01100
Organism: Rugositalea oryzae (Prokaryotes > Bacteria > Alphaproteobacteria > Rugositalea)
The steps and any description are KEGG's general ones. This genome's genes are matched to them by orthology.
Class: Pathway map

[Fatty acid biosynthesis, elongation (module M00083, complete in this genome)]
1) Acetyl-[acyl-carrier protein] + Malonyl-[acyl-carrier protein] <=> Acetoacetyl-[acp]. Acetyl-[acyl-carrier protein] + Malonyl-[acyl-carrier protein] <=> Acetoacetyl-[acp] + CO2 + Acyl-carrier protein (R04355, EC 2.3.1.179, 2.3.1.41). Catalysed by 3-oxoacyl-[acyl-carrier-protein] synthase I: RHPLAN_03870; 3-oxoacyl-[acyl-carrier-protein] synthase II: RHPLAN_32140, RHPLAN_32150, RHPLAN_44920.
2) Acetoacetyl-[acp] <=> (3R)-3-Hydroxybutanoyl-[acyl-carrier protein]. (3R)-3-Hydroxybutanoyl-[acyl-carrier protein] + NADP+ <=> Acetoacetyl-[acp] + NADPH + H+ (R04533, EC 1.1.1.100). Catalysed by 3-oxoacyl-[acyl-carrier protein] reductase: RHPLAN_05570, RHPLAN_06370, RHPLAN_11070, RHPLAN_12160, RHPLAN_12950, RHPLAN_16350, RHPLAN_44040, RHPLAN_44940, RHPLAN_45270, RHPLAN_47620, RHPLAN_49570, RHPLAN_59470, RHPLAN_60130.
3) (3R)-3-Hydroxybutanoyl-[acyl-carrier protein] <=> But-2-enoyl-[acyl-carrier protein]. (3R)-3-Hydroxybutanoyl-[acyl-carrier protein] <=> But-2-enoyl-[acyl-carrier protein] + H2O (R04428, EC 4.2.1.59). Catalysed by 3-hydroxyacyl-[acyl-carrier protein] dehydratase / trans-2-decenoyl-[acyl-carrier protein] isomerase: RHPLAN_03860; 3-hydroxyacyl-[acyl-carrier-protein] dehydratase: RHPLAN_32160, RHPLAN_39140.
4) But-2-enoyl-[acyl-carrier protein] <=> Butyryl-[acp]. Butyryl-[acp] + NAD+ <=> But-2-enoyl-[acyl-carrier protein] + NADH + H+ (R04429, EC 1.3.1.9). Catalysed by enoyl-[acyl-carrier protein] reductase I: RHPLAN_03880, RHPLAN_26310; enoyl-[acyl-carrier protein] reductase II: RHPLAN_12120. Alternatively: Butyryl-[acp] + NADP+ <=> But-2-enoyl-[acyl-carrier protein] + NADPH + H+ (R04430, EC 1.3.1.10). Catalysed by enoyl-[acyl-carrier protein] reductase I: RHPLAN_03880, RHPLAN_26310.
5) Butyryl-[acp] + Malonyl-[acyl-carrier protein] <=> 3-Oxohexanoyl-[acp]. Butyryl-[acp] + Malonyl-[acyl-carrier protein] <=> 3-Oxohexanoyl-[acp] + CO2 + Acyl-carrier protein (R04952, EC 2.3.1.179, 2.3.1.41). Catalysed by 3-oxoacyl-[acyl-carrier-protein] synthase I: RHPLAN_03870; 3-oxoacyl-[acyl-carrier-protein] synthase II: RHPLAN_32140, RHPLAN_32150, RHPLAN_44920.
6) 3-Oxohexanoyl-[acp] <=> (3R)-3-Hydroxyhexanoyl-[acyl-carrier protein]. (3R)-3-Hydroxyhexanoyl-[acyl-carrier protein] + NADP+ <=> 3-Oxohexanoyl-[acp] + NADPH + H+ (R04953, EC 1.1.1.100). Catalysed by 3-oxoacyl-[acyl-carrier protein] reductase: RHPLAN_05570, RHPLAN_06370, RHPLAN_11070, RHPLAN_12160, RHPLAN_12950, RHPLAN_16350, RHPLAN_44040, RHPLAN_44940, RHPLAN_45270, RHPLAN_47620, RHPLAN_49570, RHPLAN_59470, RHPLAN_60130.
7) (3R)-3-Hydroxyhexanoyl-[acyl-carrier protein] <=> trans-Hex-2-enoyl-[acp]. (3R)-3-Hydroxyhexanoyl-[acyl-carrier protein] <=> trans-Hex-2-enoyl-[acp] + H2O (R04954, EC 4.2.1.59). Catalysed by 3-hydroxyacyl-[acyl-carrier protein] dehydratase / trans-2-decenoyl-[acyl-carrier protein] isomerase: RHPLAN_03860; 3-hydroxyacyl-[acyl-carrier-protein] dehydratase: RHPLAN_32160, RHPLAN_39140.
8) trans-Hex-2-enoyl-[acp] <=> Hexanoyl-[acp]. Hexanoyl-[acp] + NAD+ <=> trans-Hex-2-enoyl-[acp] + NADH + H+ (R04955, EC 1.3.1.9). Catalysed by enoyl-[acyl-carrier protein] reductase I: RHPLAN_03880, RHPLAN_26310; enoyl-[acyl-carrier protein] reductase II: RHPLAN_12120. Alternatively: Hexanoyl-[acp] + NADP+ <=> trans-Hex-2-enoyl-[acp] + NADPH + H+ (R04956, EC 1.3.1.10). Catalysed by enoyl-[acyl-carrier protein] reductase I: RHPLAN_03880, RHPLAN_26310.
9) Hexanoyl-[acp] + Malonyl-[acyl-carrier protein] <=> 3-Oxooctanoyl-[acp]. Hexanoyl-[acp] + Malonyl-[acyl-carrier protein] <=> 3-Oxooctanoyl-[acp] + CO2 + Acyl-carrier protein (R04957, EC 2.3.1.179, 2.3.1.41). Catalysed by 3-oxoacyl-[acyl-carrier-protein] synthase I: RHPLAN_03870; 3-oxoacyl-[acyl-carrier-protein] synthase II: RHPLAN_32140, RHPLAN_32150, RHPLAN_44920.
10) 3-Oxooctanoyl-[acp] <=> (3R)-3-Hydroxyoctanoyl-[acyl-carrier protein]. (3R)-3-Hydroxyoctanoyl-[acyl-carrier protein] + NADP+ <=> 3-Oxooctanoyl-[acp] + NADPH + H+ (R04536, EC 1.1.1.100). Catalysed by 3-oxoacyl-[acyl-carrier protein] reductase: RHPLAN_05570, RHPLAN_06370, RHPLAN_11070, RHPLAN_12160, RHPLAN_12950, RHPLAN_16350, RHPLAN_44040, RHPLAN_44940, RHPLAN_45270, RHPLAN_47620, RHPLAN_49570, RHPLAN_59470, RHPLAN_60130.
11) (3R)-3-Hydroxyoctanoyl-[acyl-carrier protein] <=> trans-Oct-2-enoyl-[acp]. (3R)-3-Hydroxyoctanoyl-[acyl-carrier protein] <=> trans-Oct-2-enoyl-[acp] + H2O (R04537, EC 4.2.1.59). Catalysed by 3-hydroxyacyl-[acyl-carrier protein] dehydratase / trans-2-decenoyl-[acyl-carrier protein] isomerase: RHPLAN_03860; 3-hydroxyacyl-[acyl-carrier-protein] dehydratase: RHPLAN_32160, RHPLAN_39140.
12) trans-Oct-2-enoyl-[acp] <=> Octanoyl-[acp]. Octanoyl-[acp] + NAD+ <=> trans-Oct-2-enoyl-[acp] + NADH + H+ (R04958, EC 1.3.1.9). Catalysed by enoyl-[acyl-carrier protein] reductase I: RHPLAN_03880, RHPLAN_26310; enoyl-[acyl-carrier protein] reductase II: RHPLAN_12120. Alternatively: Octanoyl-[acp] + NADP+ <=> trans-Oct-2-enoyl-[acp] + NADPH + H+ (R04959, EC 1.3.1.10). Catalysed by enoyl-[acyl-carrier protein] reductase I: RHPLAN_03880, RHPLAN_26310.
13) Octanoyl-[acp] + Malonyl-[acyl-carrier protein] <=> 3-Oxodecanoyl-[acp]. Octanoyl-[acp] + Malonyl-[acyl-carrier protein] <=> 3-Oxodecanoyl-[acp] + CO2 + Acyl-carrier protein (R04960, EC 2.3.1.179, 2.3.1.41). Catalysed by 3-oxoacyl-[acyl-carrier-protein] synthase I: RHPLAN_03870; 3-oxoacyl-[acyl-carrier-protein] synthase II: RHPLAN_32140, RHPLAN_32150, RHPLAN_44920.
14) 3-Oxodecanoyl-[acp] <=> (3R)-3-Hydroxydecanoyl-[acyl-carrier protein]. (3R)-3-Hydroxydecanoyl-[acyl-carrier protein] + NADP+ <=> 3-Oxodecanoyl-[acp] + NADPH (R04534, EC 1.1.1.100). Catalysed by 3-oxoacyl-[acyl-carrier protein] reductase: RHPLAN_05570, RHPLAN_06370, RHPLAN_11070, RHPLAN_12160, RHPLAN_12950, RHPLAN_16350, RHPLAN_44040, RHPLAN_44940, RHPLAN_45270, RHPLAN_47620, RHPLAN_49570, RHPLAN_59470, RHPLAN_60130.
15) (3R)-3-Hydroxydecanoyl-[acyl-carrier protein] <=> trans-Dec-2-enoyl-[acp]. (3R)-3-Hydroxydecanoyl-[acyl-carrier protein] <=> trans-Dec-2-enoyl-[acp] + H2O (R04535, EC 4.2.1.59). Catalysed by 3-hydroxyacyl-[acyl-carrier protein] dehydratase / trans-2-decenoyl-[acyl-carrier protein] isomerase: RHPLAN_03860; 3-hydroxyacyl-[acyl-carrier-protein] dehydratase: RHPLAN_32160, RHPLAN_39140.
16) trans-Dec-2-enoyl-[acp] <=> Decanoyl-[acp]. Decanoyl-[acp] + NAD+ <=> trans-Dec-2-enoyl-[acp] + NADH + H+ (R04961, EC 1.3.1.9). Catalysed by enoyl-[acyl-carrier protein] reductase I: RHPLAN_03880, RHPLAN_26310; enoyl-[acyl-carrier protein] reductase II: RHPLAN_12120. Alternatively: Decanoyl-[acp] + NADP+ <=> trans-Dec-2-enoyl-[acp] + NADPH + H+ (R04962, EC 1.3.1.10). Catalysed by enoyl-[acyl-carrier protein] reductase I: RHPLAN_03880, RHPLAN_26310.
17) Decanoyl-[acp] + Malonyl-[acyl-carrier protein] <=> 3-Oxododecanoyl-[acp]. Decanoyl-[acp] + Malonyl-[acyl-carrier protein] <=> 3-Oxododecanoyl-[acp] + CO2 + Acyl-carrier protein (R04963, EC 2.3.1.179, 2.3.1.41). Catalysed by 3-oxoacyl-[acyl-carrier-protein] synthase I: RHPLAN_03870; 3-oxoacyl-[acyl-carrier-protein] synthase II: RHPLAN_32140, RHPLAN_32150, RHPLAN_44920.
18) 3-Oxododecanoyl-[acp] <=> (3R)-3-Hydroxydodecanoyl-[acyl-carrier protein]. (3R)-3-Hydroxydodecanoyl-[acyl-carrier protein] + NADP+ <=> 3-Oxododecanoyl-[acp] + NADPH + H+ (R04964, EC 1.1.1.100). Catalysed by 3-oxoacyl-[acyl-carrier protein] reductase: RHPLAN_05570, RHPLAN_06370, RHPLAN_11070, RHPLAN_12160, RHPLAN_12950, RHPLAN_16350, RHPLAN_44040, RHPLAN_44940, RHPLAN_45270, RHPLAN_47620, RHPLAN_49570, RHPLAN_59470, RHPLAN_60130.
19) (3R)-3-Hydroxydodecanoyl-[acyl-carrier protein] <=> trans-Dodec-2-enoyl-[acp]. (3R)-3-Hydroxydodecanoyl-[acyl-carrier protein] <=> trans-Dodec-2-enoyl-[acp] + H2O (R04965, EC 4.2.1.59). Catalysed by 3-hydroxyacyl-[acyl-carrier protein] dehydratase / trans-2-decenoyl-[acyl-carrier protein] isomerase: RHPLAN_03860; 3-hydroxyacyl-[acyl-carrier-protein] dehydratase: RHPLAN_32160, RHPLAN_39140.
20) trans-Dodec-2-enoyl-[acp] <=> Dodecanoyl-[acyl-carrier protein]. Dodecanoyl-[acyl-carrier protein] + NAD+ <=> trans-Dodec-2-enoyl-[acp] + NADH + H+ (R04724, EC 1.3.1.9). Catalysed by enoyl-[acyl-carrier protein] reductase I: RHPLAN_03880, RHPLAN_26310; enoyl-[acyl-carrier protein] reductase II: RHPLAN_12120. Alternatively: Dodecanoyl-[acyl-carrier protein] + NADP+ <=> trans-Dodec-2-enoyl-[acp] + NADPH + H+ (R04725, EC 1.3.1.10). Catalysed by enoyl-[acyl-carrier protein] reductase I: RHPLAN_03880, RHPLAN_26310.
21) Dodecanoyl-[acyl-carrier protein] + Malonyl-[acyl-carrier protein] <=> 3-Oxotetradecanoyl-[acp]. Dodecanoyl-[acyl-carrier protein] + Malonyl-[acyl-carrier protein] <=> 3-Oxotetradecanoyl-[acp] + CO2 + Acyl-carrier protein (R04726, EC 2.3.1.179, 2.3.1.41). Catalysed by 3-oxoacyl-[acyl-carrier-protein] synthase I: RHPLAN_03870; 3-oxoacyl-[acyl-carrier-protein] synthase II: RHPLAN_32140, RHPLAN_32150, RHPLAN_44920.
22) 3-Oxotetradecanoyl-[acp] <=> (3R)-3-Hydroxytetradecanoyl-[acyl-carrier protein]. (3R)-3-Hydroxytetradecanoyl-[acyl-carrier protein] + NADP+ <=> 3-Oxotetradecanoyl-[acp] + NADPH + H+ (R04566, EC 1.1.1.100). Catalysed by 3-oxoacyl-[acyl-carrier protein] reductase: RHPLAN_05570, RHPLAN_06370, RHPLAN_11070, RHPLAN_12160, RHPLAN_12950, RHPLAN_16350, RHPLAN_44040, RHPLAN_44940, RHPLAN_45270, RHPLAN_47620, RHPLAN_49570, RHPLAN_59470, RHPLAN_60130.
23) (3R)-3-Hydroxytetradecanoyl-[acyl-carrier protein] <=> trans-Tetradec-2-enoyl-[acp]. (3R)-3-Hydroxytetradecanoyl-[acyl-carrier protein] <=> trans-Tetradec-2-enoyl-[acp] + H2O (R04568, EC 4.2.1.59). Catalysed by 3-hydroxyacyl-[acyl-carrier protein] dehydratase / trans-2-decenoyl-[acyl-carrier protein] isomerase: RHPLAN_03860; 3-hydroxyacyl-[acyl-carrier-protein] dehydratase: RHPLAN_32160, RHPLAN_39140.
24) trans-Tetradec-2-enoyl-[acp] <=> Tetradecanoyl-[acp]. Tetradecanoyl-[acp] + NAD+ <=> trans-Tetradec-2-enoyl-[acp] + NADH + H+ (R04966, EC 1.3.1.9). Catalysed by enoyl-[acyl-carrier protein] reductase I: RHPLAN_03880, RHPLAN_26310; enoyl-[acyl-carrier protein] reductase II: RHPLAN_12120. Alternatively: Tetradecanoyl-[acp] + NADP+ <=> trans-Tetradec-2-enoyl-[acp] + NADPH + H+ (R04967, EC 1.3.1.10). Catalysed by enoyl-[acyl-carrier protein] reductase I: RHPLAN_03880, RHPLAN_26310.
25) Tetradecanoyl-[acp] + Malonyl-[acyl-carrier protein] <=> 3-Oxohexadecanoyl-[acp]. Tetradecanoyl-[acp] + Malonyl-[acyl-carrier protein] <=> 3-Oxohexadecanoyl-[acp] + CO2 + Acyl-carrier protein (R04968, EC 2.3.1.179, 2.3.1.41). Catalysed by 3-oxoacyl-[acyl-carrier-protein] synthase I: RHPLAN_03870; 3-oxoacyl-[acyl-carrier-protein] synthase II: RHPLAN_32140, RHPLAN_32150, RHPLAN_44920.
26) 3-Oxohexadecanoyl-[acp] <=> (3R)-3-Hydroxypalmitoyl-[acyl-carrier protein]. (3R)-3-Hydroxypalmitoyl-[acyl-carrier protein] + NADP+ <=> 3-Oxohexadecanoyl-[acp] + NADPH + H+ (R04543, EC 1.1.1.100). Catalysed by 3-oxoacyl-[acyl-carrier protein] reductase: RHPLAN_05570, RHPLAN_06370, RHPLAN_11070, RHPLAN_12160, RHPLAN_12950, RHPLAN_16350, RHPLAN_44040, RHPLAN_44940, RHPLAN_45270, RHPLAN_47620, RHPLAN_49570, RHPLAN_59470, RHPLAN_60130.
27) (3R)-3-Hydroxypalmitoyl-[acyl-carrier protein] <=> trans-Hexadec-2-enoyl-[acp]. (3R)-3-Hydroxypalmitoyl-[acyl-carrier protein] <=> trans-Hexadec-2-enoyl-[acp] + H2O (R04544, EC 4.2.1.59). Catalysed by 3-hydroxyacyl-[acyl-carrier protein] dehydratase / trans-2-decenoyl-[acyl-carrier protein] isomerase: RHPLAN_03860; 3-hydroxyacyl-[acyl-carrier-protein] dehydratase: RHPLAN_32160, RHPLAN_39140.
28) trans-Hexadec-2-enoyl-[acp] <=> Hexadecanoyl-[acp]. Hexadecanoyl-[acp] + NAD+ <=> trans-Hexadec-2-enoyl-[acp] + NADH + H+ (R04969, EC 1.3.1.9). Catalysed by enoyl-[acyl-carrier protein] reductase I: RHPLAN_03880, RHPLAN_26310; enoyl-[acyl-carrier protein] reductase II: RHPLAN_12120. Alternatively: Hexadecanoyl-[acp] + NADP+ <=> trans-Hexadec-2-enoyl-[acp] + NADPH + H+ (R04970, EC 1.3.1.10). Catalysed by enoyl-[acyl-carrier protein] reductase I: RHPLAN_03880, RHPLAN_26310.

[beta-Oxidation (module M00087, complete in this genome)]
1) Palmitoyl-CoA <=> trans-Hexadec-2-enoyl-CoA. Palmitoyl-CoA + FAD <=> trans-Hexadec-2-enoyl-CoA + FADH2 (R01279, EC 1.3.8.7, 1.3.8.8, 1.3.99.-). Catalysed by acyl-CoA dehydrogenase: RHPLAN_10340, RHPLAN_13970, RHPLAN_27020, RHPLAN_27300, RHPLAN_31540, RHPLAN_51410, RHPLAN_55930, RHPLAN_69700; long-chain-acyl-CoA dehydrogenase: RHPLAN_64190; acyl-CoA dehydrogenase: RHPLAN_52080.
2) trans-Hexadec-2-enoyl-CoA <=> (S)-3-Hydroxyhexadecanoyl-CoA. (S)-3-Hydroxyhexadecanoyl-CoA <=> trans-Hexadec-2-enoyl-CoA + H2O (R04738, EC 4.2.1.17). Catalysed by enoyl-CoA hydratase: RHPLAN_03380; 3-hydroxyacyl-CoA dehydrogenase / enoyl-CoA hydratase / 3-hydroxybutyryl-CoA epimerase: RHPLAN_52060, RHPLAN_64150.
3) (S)-3-Hydroxyhexadecanoyl-CoA <=> 3-Oxopalmitoyl-CoA. (S)-3-Hydroxyhexadecanoyl-CoA + NAD+ <=> 3-Oxopalmitoyl-CoA + NADH + H+ (R04737, EC 1.1.1.35). Catalysed by 3-hydroxyacyl-CoA dehydrogenase / enoyl-CoA hydratase / 3-hydroxybutyryl-CoA epimerase: RHPLAN_52060, RHPLAN_64150.
4) 3-Oxopalmitoyl-CoA <=> Tetradecanoyl-CoA + Acetyl-CoA. Tetradecanoyl-CoA + Acetyl-CoA <=> CoA + 3-Oxopalmitoyl-CoA (R03991, EC 2.3.1.16). Catalysed by acetyl-CoA acyltransferase: RHPLAN_27960.
5) Tetradecanoyl-CoA <=> trans-Tetradec-2-enoyl-CoA. Tetradecanoyl-CoA + FAD <=> trans-Tetradec-2-enoyl-CoA + FADH2 (R03990, EC 1.3.8.7, 1.3.8.8, 1.3.99.-). Catalysed by acyl-CoA dehydrogenase: RHPLAN_10340, RHPLAN_13970, RHPLAN_27020, RHPLAN_27300, RHPLAN_31540, RHPLAN_51410, RHPLAN_55930, RHPLAN_69700; long-chain-acyl-CoA dehydrogenase: RHPLAN_64190; acyl-CoA dehydrogenase: RHPLAN_52080.
6) trans-Tetradec-2-enoyl-CoA <=> (S)-3-Hydroxytetradecanoyl-CoA. (S)-3-Hydroxytetradecanoyl-CoA <=> trans-Tetradec-2-enoyl-CoA + H2O (R04740, EC 4.2.1.17). Catalysed by enoyl-CoA hydratase: RHPLAN_03380; 3-hydroxyacyl-CoA dehydrogenase / enoyl-CoA hydratase / 3-hydroxybutyryl-CoA epimerase: RHPLAN_52060, RHPLAN_64150.
7) (S)-3-Hydroxytetradecanoyl-CoA <=> 3-Oxotetradecanoyl-CoA. (S)-3-Hydroxytetradecanoyl-CoA + NAD+ <=> 3-Oxotetradecanoyl-CoA + NADH (R04739, EC 1.1.1.35). Catalysed by 3-hydroxyacyl-CoA dehydrogenase / enoyl-CoA hydratase / 3-hydroxybutyryl-CoA epimerase: RHPLAN_52060, RHPLAN_64150.
8) 3-Oxotetradecanoyl-CoA <=> Lauroyl-CoA + Acetyl-CoA. Lauroyl-CoA + Acetyl-CoA <=> CoA + 3-Oxotetradecanoyl-CoA (R03858, EC 2.3.1.16). Catalysed by acetyl-CoA acyltransferase: RHPLAN_27960.
9) Lauroyl-CoA <=> 2-trans-Dodecenoyl-CoA. Lauroyl-CoA + FAD <=> 2-trans-Dodecenoyl-CoA + FADH2 (R03857, EC 1.3.8.7, 1.3.8.8, 1.3.99.-). Catalysed by acyl-CoA dehydrogenase: RHPLAN_10340, RHPLAN_13970, RHPLAN_27020, RHPLAN_27300, RHPLAN_31540, RHPLAN_51410, RHPLAN_55930, RHPLAN_69700; long-chain-acyl-CoA dehydrogenase: RHPLAN_64190; acyl-CoA dehydrogenase: RHPLAN_52080.
10) 2-trans-Dodecenoyl-CoA <=> (S)-3-Hydroxydodecanoyl-CoA. (S)-3-Hydroxydodecanoyl-CoA <=> 2-trans-Dodecenoyl-CoA + H2O (R04170, EC 4.2.1.17). Catalysed by enoyl-CoA hydratase: RHPLAN_03380; 3-hydroxyacyl-CoA dehydrogenase / enoyl-CoA hydratase / 3-hydroxybutyryl-CoA epimerase: RHPLAN_52060, RHPLAN_64150.
11) (S)-3-Hydroxydodecanoyl-CoA <=> 3-Oxododecanoyl-CoA. (S)-3-Hydroxydodecanoyl-CoA + NAD+ <=> 3-Oxododecanoyl-CoA + NADH + H+ (R04741, EC 1.1.1.35). Catalysed by 3-hydroxyacyl-CoA dehydrogenase / enoyl-CoA hydratase / 3-hydroxybutyryl-CoA epimerase: RHPLAN_52060, RHPLAN_64150.
12) 3-Oxododecanoyl-CoA <=> Decanoyl-CoA + Acetyl-CoA. Decanoyl-CoA + Acetyl-CoA <=> CoA + 3-Oxododecanoyl-CoA (R04742, EC 2.3.1.16). Catalysed by acetyl-CoA acyltransferase: RHPLAN_27960.
13) Decanoyl-CoA <=> trans-Dec-2-enoyl-CoA. Decanoyl-CoA + FAD <=> trans-Dec-2-enoyl-CoA + FADH2 (R04754, EC 1.3.8.7, 1.3.8.8, 1.3.99.-). Catalysed by acyl-CoA dehydrogenase: RHPLAN_10340, RHPLAN_13970, RHPLAN_27020, RHPLAN_27300, RHPLAN_31540, RHPLAN_51410, RHPLAN_55930, RHPLAN_69700; long-chain-acyl-CoA dehydrogenase: RHPLAN_64190; acyl-CoA dehydrogenase: RHPLAN_52080.
14) trans-Dec-2-enoyl-CoA <=> (S)-Hydroxydecanoyl-CoA. (S)-Hydroxydecanoyl-CoA <=> trans-Dec-2-enoyl-CoA + H2O (R04744, EC 4.2.1.17). Catalysed by enoyl-CoA hydratase: RHPLAN_03380; 3-hydroxyacyl-CoA dehydrogenase / enoyl-CoA hydratase / 3-hydroxybutyryl-CoA epimerase: RHPLAN_52060, RHPLAN_64150.
15) (S)-Hydroxydecanoyl-CoA <=> 3-Oxodecanoyl-CoA. Reaction R04743. No gene is listed for this step.
16) 3-Oxodecanoyl-CoA <=> Octanoyl-CoA + Acetyl-CoA. Octanoyl-CoA + Acetyl-CoA <=> CoA + 3-Oxodecanoyl-CoA (R03778, EC 2.3.1.16). Catalysed by acetyl-CoA acyltransferase: RHPLAN_27960.
17) Octanoyl-CoA <=> trans-Oct-2-enoyl-CoA. Octanoyl-CoA + FAD <=> trans-Oct-2-enoyl-CoA + FADH2 (R03777, EC 1.3.8.7, 1.3.8.8, 1.3.99.-). Catalysed by acyl-CoA dehydrogenase: RHPLAN_10340, RHPLAN_13970, RHPLAN_27020, RHPLAN_27300, RHPLAN_31540, RHPLAN_51410, RHPLAN_55930, RHPLAN_69700; long-chain-acyl-CoA dehydrogenase: RHPLAN_64190; acyl-CoA dehydrogenase: RHPLAN_52080.
18) trans-Oct-2-enoyl-CoA <=> (S)-3-Hydroxyoctanoyl-CoA. (S)-3-Hydroxyoctanoyl-CoA <=> trans-Oct-2-enoyl-CoA + H2O (R04746, EC 4.2.1.17). Catalysed by enoyl-CoA hydratase: RHPLAN_03380; 3-hydroxyacyl-CoA dehydrogenase / enoyl-CoA hydratase / 3-hydroxybutyryl-CoA epimerase: RHPLAN_52060, RHPLAN_64150.
19) (S)-3-Hydroxyoctanoyl-CoA <=> 3-Oxooctanoyl-CoA. (S)-3-Hydroxyoctanoyl-CoA + NAD+ <=> 3-Oxooctanoyl-CoA + NADH + H+ (R04745, EC 1.1.1.35). Catalysed by 3-hydroxyacyl-CoA dehydrogenase / enoyl-CoA hydratase / 3-hydroxybutyryl-CoA epimerase: RHPLAN_52060, RHPLAN_64150.
20) 3-Oxooctanoyl-CoA <=> Hexanoyl-CoA + Acetyl-CoA. Hexanoyl-CoA + Acetyl-CoA <=> CoA + 3-Oxooctanoyl-CoA (R04747, EC 2.3.1.16). Catalysed by acetyl-CoA acyltransferase: RHPLAN_27960.
21) Hexanoyl-CoA <=> trans-Hex-2-enoyl-CoA. Hexanoyl-CoA + FAD <=> trans-Hex-2-enoyl-CoA + FADH2 (R04751, EC 1.3.8.7, 1.3.8.8, 1.3.99.-). Catalysed by acyl-CoA dehydrogenase: RHPLAN_10340, RHPLAN_13970, RHPLAN_27020, RHPLAN_27300, RHPLAN_31540, RHPLAN_51410, RHPLAN_55930, RHPLAN_69700; long-chain-acyl-CoA dehydrogenase: RHPLAN_64190; acyl-CoA dehydrogenase: RHPLAN_52080.
22) trans-Hex-2-enoyl-CoA <=> (S)-Hydroxyhexanoyl-CoA. (S)-Hydroxyhexanoyl-CoA <=> trans-Hex-2-enoyl-CoA + H2O (R04749, EC 4.2.1.17). Catalysed by enoyl-CoA hydratase: RHPLAN_03380; 3-hydroxyacyl-CoA dehydrogenase / enoyl-CoA hydratase / 3-hydroxybutyryl-CoA epimerase: RHPLAN_52060, RHPLAN_64150.
23) (S)-Hydroxyhexanoyl-CoA <=> 3-Oxohexanoyl-CoA. (S)-Hydroxyhexanoyl-CoA + NAD+ <=> 3-Oxohexanoyl-CoA + NADH + H+ (R04748, EC 1.1.1.35). Catalysed by 3-hydroxyacyl-CoA dehydrogenase / enoyl-CoA hydratase / 3-hydroxybutyryl-CoA epimerase: RHPLAN_52060, RHPLAN_64150.
24) 3-Oxohexanoyl-CoA <=> Butanoyl-CoA + Acetyl-CoA. Acetyl-CoA + Butanoyl-CoA <=> CoA + 3-Oxohexanoyl-CoA (R01177, EC 2.3.1.16, 2.3.1.9). Catalysed by acetyl-CoA C-acetyltransferase: RHPLAN_44610, RHPLAN_52070, RHPLAN_61190, RHPLAN_64180, RHPLAN_69380; acetyl-CoA acyltransferase: RHPLAN_27960.
25) Butanoyl-CoA <=> Crotonoyl-CoA. Butanoyl-CoA + FAD <=> FADH2 + Crotonoyl-CoA (R01175, EC 1.3.8.7, 1.3.99.-). Catalysed by acyl-CoA dehydrogenase: RHPLAN_10340, RHPLAN_13970, RHPLAN_27020, RHPLAN_27300, RHPLAN_31540, RHPLAN_51410, RHPLAN_55930, RHPLAN_69700; acyl-CoA dehydrogenase: RHPLAN_52080.
26) Crotonoyl-CoA <=> (S)-3-Hydroxybutanoyl-CoA. (S)-3-Hydroxybutanoyl-CoA <=> Crotonoyl-CoA + H2O (R03026, EC 4.2.1.150, 4.2.1.17). Catalysed by enoyl-CoA hydratase: RHPLAN_03380; short-chain-enoyl-CoA hydratase: RHPLAN_23110; 3-hydroxyacyl-CoA dehydrogenase / enoyl-CoA hydratase / 3-hydroxybutyryl-CoA epimerase: RHPLAN_52060, RHPLAN_64150.
27) (S)-3-Hydroxybutanoyl-CoA <=> Acetoacetyl-CoA. (S)-3-Hydroxybutanoyl-CoA + NAD+ <=> Acetoacetyl-CoA + NADH + H+ (R01975, EC 1.1.1.35). Catalysed by 3-hydroxyacyl-CoA dehydrogenase / enoyl-CoA hydratase / 3-hydroxybutyryl-CoA epimerase: RHPLAN_52060, RHPLAN_64150.
28) Acetoacetyl-CoA <=> Acetyl-CoA. 2 Acetyl-CoA <=> CoA + Acetoacetyl-CoA (R00238, EC 2.3.1.16, 2.3.1.9). Catalysed by acetyl-CoA C-acetyltransferase: RHPLAN_44610, RHPLAN_52070, RHPLAN_61190, RHPLAN_64180, RHPLAN_69380; acetyl-CoA acyltransferase: RHPLAN_27960.

[Citrate cycle (TCA cycle, Krebs cycle) (module M00009, complete in this genome)]
1) Acetyl-CoA + Oxaloacetate <=> Citrate. Citrate + CoA <=> Acetyl-CoA + H2O + Oxaloacetate (R00351, EC 2.3.3.1). Catalysed by citrate synthase: RHPLAN_30570, RHPLAN_39190, RHPLAN_66500.
2) Citrate <=> Isocitrate. Citrate <=> cis-Aconitate + H2O (R01325, EC 4.2.1.3). Catalysed by aconitate hydratase A / 2-methylisocitrate dehydratase: RHPLAN_04840. Then: Isocitrate <=> cis-Aconitate + H2O (R01900, EC 4.2.1.3). Catalysed by aconitate hydratase A / 2-methylisocitrate dehydratase: RHPLAN_04840. Alternatively: Citrate <=> Isocitrate (R01324, EC 4.2.1.3). Catalysed by aconitate hydratase A / 2-methylisocitrate dehydratase: RHPLAN_04840.
3) Isocitrate <=> 2-Oxoglutarate. Isocitrate + NADP+ <=> Oxalosuccinate + NADPH + H+ (R01899, EC 1.1.1.42). Catalysed by isocitrate dehydrogenase: RHPLAN_48010, RHPLAN_48020. Then: Oxalosuccinate <=> 2-Oxoglutarate + CO2 (R00268, EC 1.1.1.42). Catalysed by isocitrate dehydrogenase: RHPLAN_48010, RHPLAN_48020. Alternatively: Isocitrate + NADP+ <=> 2-Oxoglutarate + CO2 + NADPH + H+ (R00267, EC 1.1.1.42). Catalysed by isocitrate dehydrogenase: RHPLAN_48010, RHPLAN_48020.
4) 2-Oxoglutarate + Enzyme N6-(lipoyl)lysine => [Dihydrolipoyllysine-residue succinyltransferase] S-succinyldihydrolipoyllysine. 2-Oxoglutarate + Thiamin diphosphate <=> 3-Carboxy-1-hydroxypropyl-ThPP + CO2 (R00621, EC 1.2.4.2). Catalysed by 2-oxoglutarate dehydrogenase E1 component: RHPLAN_05020. Then: 3-Carboxy-1-hydroxypropyl-ThPP + Enzyme N6-(lipoyl)lysine <=> [Dihydrolipoyllysine-residue succinyltransferase] S-succinyldihydrolipoyllysine + Thiamin diphosphate (R03316, EC 1.2.4.2). Catalysed by 2-oxoglutarate dehydrogenase E1 component: RHPLAN_05020. Alternatively: 2-Oxoglutarate + Enzyme N6-(lipoyl)lysine <=> [Dihydrolipoyllysine-residue succinyltransferase] S-succinyldihydrolipoyllysine + CO2 (R01700, EC 1.2.4.2). Catalysed by 2-oxoglutarate dehydrogenase E1 component: RHPLAN_05020.
5) [Dihydrolipoyllysine-residue succinyltransferase] S-succinyldihydrolipoyllysine => Succinyl-CoA + Enzyme N6-(dihydrolipoyl)lysine. Succinyl-CoA + Enzyme N6-(dihydrolipoyl)lysine <=> CoA + [Dihydrolipoyllysine-residue succinyltransferase] S-succinyldihydrolipoyllysine (R02570, EC 2.3.1.61). Catalysed by 2-oxoglutarate dehydrogenase E2 component (dihydrolipoamide succinyltransferase): RHPLAN_05030.
6) Enzyme N6-(dihydrolipoyl)lysine <=> Enzyme N6-(lipoyl)lysine. Enzyme N6-(dihydrolipoyl)lysine + NAD+ <=> Enzyme N6-(lipoyl)lysine + NADH + H+ (R07618, EC 1.8.1.4). Catalysed by dihydrolipoyl dehydrogenase: RHPLAN_05040, RHPLAN_39550.
Alternative to steps 4-5: 2-Oxoglutarate <=> Succinyl-CoA. 2 Reduced ferredoxin + Succinyl-CoA + CO2 + 2 H+ <=> 2 Oxidized ferredoxin + 2-Oxoglutarate + CoA (R01197, EC 1.2.7.11, 1.2.7.3). Catalysed by 2-oxoglutarate/2-oxoacid ferredoxin oxidoreductase subunit alpha: RHPLAN_41340; 2-oxoglutarate/2-oxoacid ferredoxin oxidoreductase subunit beta: RHPLAN_41350.
7) Succinyl-CoA <=> Succinate. ATP + Succinate + CoA <=> ADP + Orthophosphate + Succinyl-CoA (R00405, EC 6.2.1.5). Catalysed by succinyl-CoA synthetase alpha subunit: RHPLAN_05010; succinyl-CoA synthetase beta subunit: RHPLAN_05000.
8) Succinate <=> Fumarate. Quinone + Succinate <=> Hydroquinone + Fumarate (R02164, EC 1.3.5.1). Catalysed by succinate dehydrogenase flavoprotein subunit: RHPLAN_04380, RHPLAN_62200; succinate dehydrogenase iron-sulfur subunit: RHPLAN_04370; succinate dehydrogenase cytochrome b subunit: RHPLAN_04400; succinate dehydrogenase membrane anchor subunit: RHPLAN_04390.
9) Fumarate <=> (S)-Malate. (S)-Malate <=> Fumarate + H2O (R01082, EC 4.2.1.2). Catalysed by fumarate hydratase, class I: RHPLAN_48350; fumarate hydratase subunit alpha: RHPLAN_21940; fumarate hydratase subunit beta: RHPLAN_21950; fumarate hydratase, class II: RHPLAN_57580.
10) (S)-Malate <=> Oxaloacetate. (S)-Malate + NAD+ <=> Oxaloacetate + NADH + H+ (R00342, EC 1.1.1.37). Catalysed by malate dehydrogenase: RHPLAN_04990.

[Tetrahydrofolate biosynthesis, GTP => THF (module M00126, complete in this genome)]
1) GTP <=> Formamidopyrimidine nucleoside triphosphate. GTP + H2O <=> Formamidopyrimidine nucleoside triphosphate (R00428, EC 3.5.4.16). Catalysed by GTP cyclohydrolase IA: RHPLAN_20000, RHPLAN_39620, RHPLAN_42760.
2) Formamidopyrimidine nucleoside triphosphate <=> 2,5-Diaminopyrimidine nucleoside triphosphate. Formamidopyrimidine nucleoside triphosphate + H2O <=> 2,5-Diaminopyrimidine nucleoside triphosphate + Formate (R05046, EC 3.5.4.16). Catalysed by GTP cyclohydrolase IA: RHPLAN_20000, RHPLAN_39620, RHPLAN_42760.
3) 2,5-Diaminopyrimidine nucleoside triphosphate <=> 2,5-Diamino-6-(5'-triphosphoryl-3',4'-trihydroxy-2'-oxopentyl)-amino-4-oxopyrimidine (R05048, EC 3.5.4.16). Catalysed by GTP cyclohydrolase IA: RHPLAN_20000, RHPLAN_39620, RHPLAN_42760.
4) 2,5-Diamino-6-(5'-triphosphoryl-3',4'-trihydroxy-2'-oxopentyl)-amino-4-oxopyrimidine <=> 7,8-Dihydroneopterin 3'-triphosphate. 7,8-Dihydroneopterin 3'-triphosphate + H2O <=> 2,5-Diamino-6-(5'-triphosphoryl-3',4'-trihydroxy-2'-oxopentyl)-amino-4-oxopyrimidine (R04639, EC 3.5.4.16). Catalysed by GTP cyclohydrolase IA: RHPLAN_20000, RHPLAN_39620, RHPLAN_42760.
5) 7,8-Dihydroneopterin 3'-triphosphate <=> Dihydroneopterin phosphate. Reaction R04638. No gene is listed for this step.
6) Dihydroneopterin phosphate <=> 7,8-Dihydroneopterin. Reaction R04621. No gene is listed for this step.
Alternative to steps 5-6: 7,8-Dihydroneopterin 3'-triphosphate <=> 7,8-Dihydroneopterin. 7,8-Dihydroneopterin 3'-triphosphate + 3 H2O <=> 7,8-Dihydroneopterin + 3 Orthophosphate (R04620, EC 3.1.3.1). Catalysed by alkaline phosphatase: RHPLAN_11440; alkaline phosphatase D: RHPLAN_11450, RHPLAN_14750, RHPLAN_47460.
7) 7,8-Dihydroneopterin <=> 6-(Hydroxymethyl)-7,8-dihydropterin. 7,8-Dihydroneopterin <=> Glycolaldehyde + 6-(Hydroxymethyl)-7,8-dihydropterin (R03504, EC 4.1.2.25). Catalysed by 7,8-dihydroneopterin aldolase/epimerase/oxygenase: RHPLAN_29000.
8) 6-(Hydroxymethyl)-7,8-dihydropterin <=> 6-Hydroxymethyl-7,8-dihydropterin diphosphate. ATP + 6-(Hydroxymethyl)-7,8-dihydropterin <=> AMP + 6-Hydroxymethyl-7,8-dihydropterin diphosphate (R03503, EC 2.7.6.3). Catalysed by 2-amino-4-hydroxy-6-hydroxymethyldihydropteridine diphosphokinase: RHPLAN_28990.
9) From the product of step 7: 6-(Hydroxymethyl)-7,8-dihydropterin <=> Dihydropteroate. 6-(Hydroxymethyl)-7,8-dihydropterin + 4-Aminobenzoate <=> Dihydropteroate + H2O (R03066, EC 2.5.1.15). Catalysed by dihydropteroate synthase: RHPLAN_29010.
10) From the product of step 8: 6-Hydroxymethyl-7,8-dihydropterin diphosphate <=> Dihydropteroate. 6-Hydroxymethyl-7,8-dihydropterin diphosphate + 4-Aminobenzoate <=> Diphosphate + Dihydropteroate (R03067, EC 2.5.1.15). Catalysed by dihydropteroate synthase: RHPLAN_29010.
11) Dihydropteroate <=> Dihydrofolate. ATP + Dihydropteroate + L-Glutamate <=> ADP + Orthophosphate + Dihydrofolate (R02237, EC 6.3.2.12, 6.3.2.17). Catalysed by dihydrofolate synthase / folylpolyglutamate synthase: RHPLAN_03520.
12) Dihydrofolate <=> Tetrahydrofolate. Tetrahydrofolate + NAD+ <=> Dihydrofolate + NADH + H+ (R00936, EC 1.5.1.3). Catalysed by dihydrofolate reductase: RHPLAN_57500. Alternatively: Tetrahydrofolate + NADP+ <=> Dihydrofolate + NADPH + H+ (R00939, EC 1.5.1.3). Catalysed by dihydrofolate reductase: RHPLAN_57500.

[Pentose phosphate pathway (Pentose phosphate cycle) (module M00004, complete in this genome)]
1) beta-D-Glucose 6-phosphate <=> D-Glucono-1,5-lactone 6-phosphate. beta-D-Glucose 6-phosphate + NADP+ <=> D-Glucono-1,5-lactone 6-phosphate + NADPH + H+ (R02736, EC 1.1.1.363, 1.1.1.49). Catalysed by glucose-6-phosphate 1-dehydrogenase: RHPLAN_25750. Alternatively: beta-D-Glucose 6-phosphate + NAD+ <=> D-Glucono-1,5-lactone 6-phosphate + NADH + H+ (R10907, EC 1.1.1.363). Catalysed by glucose-6-phosphate 1-dehydrogenase: RHPLAN_25750.
2) D-Glucono-1,5-lactone 6-phosphate <=> 6-Phospho-D-gluconate. D-Glucono-1,5-lactone 6-phosphate + H2O <=> 6-Phospho-D-gluconate (R02035, EC 3.1.1.31). Catalysed by 6-phosphogluconolactonase: RHPLAN_25770; 6-phosphogluconolactonase: RHPLAN_32250, RHPLAN_62610.
3) 6-Phospho-D-gluconate <=> D-Ribulose 5-phosphate. 6-Phospho-D-gluconate + NADP+ <=> D-Ribulose 5-phosphate + CO2 + NADPH + H+ (R01528, EC 1.1.1.44). Catalysed by 6-phosphogluconate dehydrogenase: RHPLAN_25740. Alternatively: 6-Phospho-D-gluconate + NAD+ <=> D-Ribulose 5-phosphate + CO2 + NADH + H+ (R10221, EC 1.1.1.343). Catalysed by 6-phosphogluconate dehydrogenase: RHPLAN_25740.
4) D-Ribulose 5-phosphate <=> D-Xylulose 5-phosphate (R01529, EC 5.1.3.1). Catalysed by ribulose-phosphate 3-epimerase: RHPLAN_32310.
5) From the product of step 3: D-Ribulose 5-phosphate <=> D-Ribose 5-phosphate. D-Ribose 5-phosphate <=> D-Ribulose 5-phosphate (R01056, EC 5.3.1.6). Catalysed by ribose 5-phosphate isomerase A: RHPLAN_31660.
6) D-Ribose 5-phosphate + D-Xylulose 5-phosphate <=> Sedoheptulose 7-phosphate + D-Glyceraldehyde 3-phosphate. Sedoheptulose 7-phosphate + D-Glyceraldehyde 3-phosphate <=> D-Ribose 5-phosphate + D-Xylulose 5-phosphate (R01641, EC 2.2.1.1). Catalysed by transketolase: RHPLAN_18430, RHPLAN_25720.
7) Sedoheptulose 7-phosphate + D-Glyceraldehyde 3-phosphate <=> D-Erythrose 4-phosphate + D-Fructose 6-phosphate (R08575, EC 2.2.1.2). Catalysed by transaldolase / glucose-6-phosphate isomerase: RHPLAN_25730.
8) D-Erythrose 4-phosphate + D-Xylulose 5-phosphate <=> D-Fructose 6-phosphate + D-Glyceraldehyde 3-phosphate. D-Fructose 6-phosphate + D-Glyceraldehyde 3-phosphate <=> D-Erythrose 4-phosphate + D-Xylulose 5-phosphate (R01067, EC 2.2.1.1). Catalysed by transketolase: RHPLAN_18430, RHPLAN_25720.
9) D-Fructose 6-phosphate <=> alpha-D-Glucose 6-phosphate. alpha-D-Glucose 6-phosphate <=> D-Fructose 6-phosphate (R13199, EC 5.3.1.9). Catalysed by glucose-6-phosphate isomerase: RHPLAN_15520; transaldolase / glucose-6-phosphate isomerase: RHPLAN_25730.
10) alpha-D-Glucose 6-phosphate <=> beta-D-Glucose 6-phosphate (R02739, EC 5.3.1.9). Catalysed by glucose-6-phosphate isomerase: RHPLAN_15520; transaldolase / glucose-6-phosphate isomerase: RHPLAN_25730.

[Valine/isoleucine biosynthesis, pyruvate => valine / 2-oxobutanoate => isoleucine (module M00019, complete in this genome)]
1) Pyruvate <=> (S)-2-Acetolactate. (S)-2-Acetolactate + CO2 <=> 2 Pyruvate (R00226, EC 2.2.1.6). Catalysed by acetolactate synthase I/II/III large subunit: RHPLAN_01560, RHPLAN_08020, RHPLAN_08980, RHPLAN_09590, RHPLAN_18910, RHPLAN_19170, RHPLAN_26970, RHPLAN_27560, RHPLAN_30550, RHPLAN_30610, RHPLAN_39600, RHPLAN_44460, RHPLAN_54650, RHPLAN_54780, RHPLAN_57410, RHPLAN_59800, RHPLAN_65380; acetolactate synthase I/III small subunit: RHPLAN_57400.
2) (S)-2-Acetolactate <=> 3-Hydroxy-3-methyl-2-oxobutanoic acid (R05071, EC 1.1.1.86). Catalysed by ketol-acid reductoisomerase: RHPLAN_57350.
3) 3-Hydroxy-3-methyl-2-oxobutanoic acid => (R)-2,3-Dihydroxy-3-methylbutanoate. (R)-2,3-Dihydroxy-3-methylbutanoate + NADP+ <=> 3-Hydroxy-3-methyl-2-oxobutanoic acid + NADPH + H+ (R04440, EC 1.1.1.86). Catalysed by ketol-acid reductoisomerase: RHPLAN_57350.
Alternative to steps 2-3: (S)-2-Acetolactate => (R)-2,3-Dihydroxy-3-methylbutanoate. (R)-2,3-Dihydroxy-3-methylbutanoate + NADP+ <=> (S)-2-Acetolactate + NADPH + H+ (R04439, EC 1.1.1.86). Catalysed by ketol-acid reductoisomerase: RHPLAN_57350.
